One subsystem of Geobacter metallireducens GS-15_GCF_000012925.1.seed (wupeng1998/PEAR), a genome-scale metabolic model of Geobacter metallireducens: 12 reactions and 10 genes.
The model file names no subsystems; reactions are grouped by the subsystem or pathway that their identifiers have in BiGG, VMH, KEGG or MetaCyc, so a group may be only a fragment of its pathway.

- L-Glutamine + Chorismate <=> L-Glutamate + ADC in the cytosol. chorismate:L-glutamine aminotransferase (EC 2.6.1.85), encoded by WP_004514323.1 or WP_004514650.1.
- ATP + L-Glutamate + Dihydropteroate => ADP + Phosphate + H+ + Dihydrofolate in the cytosol. 7,8-dihydropteroate:L-glutamate ligase (ADP-forming) (EC 6.3.2.12, 6.3.2.17), encoded by WP_004512424.1 and WP_004512424.1.
- ATP + L-Glutamate + Tetrahydrofolate => ADP + Phosphate + H+ + THF-L-glutamate in the cytosol. Tetrahydrofolate:L-glutamate gamma-ligase (ADP-forming) (EC 6.3.2.17), encoded by WP_004512424.1.
- ADC => Pyruvate + H+ + ABEE in the cytosol. 4-amino-4-deoxychorismate pyruvate-lyase (EC 4.1.3.38), encoded by WP_004514323.1.
- ABEE + 2-Amino-4-hydroxy-6-hydroxymethyl-7-8-dihydropteridinediphosphate => PPi + H+ + Dihydropteroate in the cytosol. 2-amino-4-hydroxy-6-hydroxymethyl-7,8-dihydropteridine-diphosphate:4-aminobenzoate 2-amino-4-hydroxydihydropteridine-6-methenyltransferase (EC 2.5.1.15), encoded by WP_004511955.1 or WP_004512191.1.
- ABEE + 6-hydroxymethyl dihydropterin <=> H2O + Dihydropteroate in the cytosol. 2-amino-4-hydroxy-6-hydroxymethyl-7,8-dihydropteridine:4-aminobenzoate 2-amino-4-hydroxydihydropteridine-6-methenyltransferase (EC 2.5.1.15), encoded by WP_004511955.1 or WP_004512191.1.
- H2O + GTP => Formamidopyrimidine nucleoside triphosphate in the cytosol. GTP 8,9-hydrolase (EC 3.5.4.16), encoded by WP_004513633.1.
- H2O + Formamidopyrimidine nucleoside triphosphate <=> Formate + H+ + 2,5-Diaminopyrimidine nucleoside triphosphate in the cytosol. formamidopyrimidine nucleoside triphosphate amidohydrolase (EC 3.5.4.16), encoded by WP_004513633.1.
- 2,5-Diaminopyrimidine nucleoside triphosphate <=> 2,5-Diamino-6-(5'-triphosphoryl-3',4'-trihydroxy-2'-oxopentyl)- amino-4-oxopyrimidine in the cytosol. 2,5-Diaminopyrimidine nucleoside triphosphate mutase (EC 3.5.4.16), encoded by WP_274377791.1 or WP_041249146.1 or WP_238379030.1 or WP_004513633.1.
- 2,5-Diamino-6-(5'-triphosphoryl-3',4'-trihydroxy-2'-oxopentyl)- amino-4-oxopyrimidine => H2O + 7,8-Dihydroneopterin 3'-triphosphate in the cytosol. 2-Amino-4-hydroxy-6-(erythro-1,2,3-trihydroxypropyl) dihydropteridine triphosphate hydrolase (EC 3.5.4.16), encoded by WP_004512371.1 or WP_004513633.1.
- Dihydroneopterin => Glycolaldehyde + 6-hydroxymethyl dihydropterin in the cytosol. 2-amino-4-hydroxy-6-(D-erythro-1,2,3-trihydroxypropyl)-7,8-dihydropteridine glycolaldehyde-lyase (EC 4.1.2.25), no gene assigned.
- ATP + 6-hydroxymethyl dihydropterin => AMP + H+ + 2-Amino-4-hydroxy-6-hydroxymethyl-7-8-dihydropteridinediphosphate in the cytosol. ATP:2-amino-4-hydroxy-6-hydroxymethyl-7,8-dihydropteridine 6'-pyrophosphotransferase (EC 2.7.6.3), encoded by WP_004512191.1.

Genes: WP_004511955.1, WP_004512191.1, WP_004512371.1, WP_004513633.1, WP_274377791.1, WP_041249146.1, WP_238379030.1, WP_004514323.1, WP_004514650.1, WP_004512424.1

Subsystem: Folate biosynthesis